Path2Models BMID000000140845: Carbon fixation pathways in prokaryotes
Organism: Bartonella henselae (strain ATCC 49882 / Houston 1)
18 reactions and 28 genes.
The model assigns no subsystems; reactions are grouped by the KEGG pathway of their KEGG reaction, so a group may be only a fragment of its pathway. Arrows are two-way because the pipeline did not curate directions.

1. Succinate:CoA ligase (ADP-forming) (MNXR4958_i), EC 6.2.1.4, 6.2.1.5
   ADP + phosphate + succinyl-CoA(5-) <=> CoA + succinate(2-) + ATP  (intracellular)
   Genes: BH16550 or BH16560
   KEGG R00405

2. Succinate:(acceptor) oxidoreductase (MNXR55430_i), EC 1.3.5.1, 1.3.99.1
   H(+) + succinate(2-) + FAD <=> H(+) + FADH2 + fumarate(2-)  (intracellular)
   Genes: BH15770 or BH15780 or BH15790 or BH15800
   KEGG R00408

3. (S)-malate hydro-lyase (fumarate-forming) (MNXR2338_i), EC 4.2.1.2
   H2O + fumarate(2-) <=> (S)-malate  (intracellular)
   Genes: BH13550
   KEGG R01082

4. (S)-malate:NAD+ oxidoreductase (MNXR3464_i), EC 1.1.1.299, 1.1.1.37, 1.1.1.38
   H(+) + NADH(2-) + oxaloacetate <=> NAD(+) + (S)-malate  (intracellular)
   Genes: BH16570
   KEGG R00342

5. succinyl-CoA:malate CoA-transferase (MNXR14596_i), EC 2.8.3.-
   succinyl-CoA(5-) + (S)-malate <=> (S)-malyl-CoA + succinate(2-)  (intracellular)
   Genes: BH16550 or BH16560
   KEGG R00406

6. isocitrate hydro-lyase (cis-aconitate-forming) (MNXR30609_i), EC 4.2.1.3
   H2O + cis-aconitate(3-) <=> isocitrate(3-)  (intracellular)
   Genes: BH01160
   KEGG R01900

7. Isocitrate:NADP+ oxidoreductase (decarboxylating) (MNXR31729_i), EC 1.1.1.42
   CO(2) + 2-oxoglutarate + NADPH <=> NADP(+) + isocitrate(3-)  (intracellular)
   Genes: BH10050
   KEGG R00267

8. 5,10-methylenetetrahydrofolate:NADP+ oxidoreductase (MNXR3642_i), EC 1.5.1.5
   (6R)-5,10-methylenetetrahydrofolate + NADP(+) <=> (6R)-5,10-methenyltetrahydrofolate + NADPH  (intracellular)
   Genes: BH03940
   KEGG R01220

9. 5,10-Methenyltetrahydrofolate 5-hydrolase (decyclizing) (MNXR3641_i), EC 3.5.4.9, 6.3.4.3
   H2O + (6R)-5,10-methenyltetrahydrofolate <=> H(+) + 10-formyltetrahydrofolate(2-)  (intracellular)
   Genes: BH03940
   KEGG R01655

10. Formate:tetrahydrofolate ligase (ADP-forming) (MNXR2319_i), EC 3.5.4.9, 6.3.4.3
   ATP + formate + (6S)-5,6,7,8-tetrahydrofolate <=> 10-formyltetrahydrofolate(2-) + ADP + phosphate  (intracellular)
   Genes: BH09570 or BH15970
   KEGG R00943

11. citrate hydro-lyase (cis-aconitate-forming) (MNXR443_i), EC 4.2.1.3, 4.2.1.4
   H2O + cis-aconitate(3-) <=> citrate  (intracellular)
   Genes: BH01160
   KEGG R01325

12. acetyl-CoA:oxaloacetate C-acetyltransferase [(pro-S)-carboxymethyl-forming, ADP-phosphorylating] (MNXR389_i), EC 2.3.3.8, 4.1.3.6
   CoA + citrate + ATP <=> acetyl-CoA(4-) + oxaloacetate + ADP + phosphate  (intracellular)
   Genes: BH06380
   KEGG R00352

13. Acetate:CoA ligase (AMP-forming) (MNXR453_i), EC 6.2.1.1
   diphosphate(3-) + AMP + acetyl-CoA(4-) <=> CoA + acetate + ATP  (intracellular)
   Genes: BH15410
   KEGG R00235

14. Acetyl-CoA:carbon-dioxide ligase (ADP-forming) (MNXR358_i), EC 6.4.1.2
   H(+) + malonyl-CoA(5-) + ADP + phosphate <=> acetyl-CoA(4-) + ATP + bicarbonate  (intracellular)
   Genes: BH00340 or BH08050 or BH08060 or BH16340
   KEGG R00742

15. pyruvate:ferredoxin 2-oxidoreductase (CoA-acetylating) (MNXR56605_i), EC 1.2.7.-, 1.2.7.1
   H(+) + CO(2) + reduced ferredoxin + acetyl-CoA(4-) <=> CoA + oxidized ferredoxin + pyruvate  (intracellular)
   Genes: BH05750 or BH05760 or BH05770 or BH05780 or BH16520
   KEGG R01196

16. 2-oxoglutarate:ferredoxin oxidoreductase (decarboxylating) (MNXR3972_i), EC 1.2.7.3
   2 H(+) + CO(2) + 2 reduced ferredoxin + succinyl-CoA(5-) <=> CoA + 2 oxidized ferredoxin + 2-oxoglutarate  (intracellular)
   Genes: BH05780 or BH16520 or BH16530 or BH16540
   KEGG R01197

17. ATP:pyruvate,phosphate phosphotransferase (MNXR4389_i), EC 2.7.9.1
   pyruvate + ATP + phosphate <=> H(+) + diphosphate(3-) + AMP + phosphoenolpyruvate  (intracellular)
   Genes: BH04570
   KEGG R00206

18. ATP:pyruvate,water phosphotransferase (MNXR4414_i), EC 2.7.9.2
   H2O + pyruvate + ATP <=> 2 H(+) + AMP + phosphoenolpyruvate + phosphate  (intracellular)
   Genes: BH15120
   KEGG R00199

Genes: BH15410, BH16550, BH16560, BH13550, BH01160, BH16570, BH10050, BH04570, BH00340, BH08050, BH08060, BH16340, BH15770, BH15780, BH15790, BH15800, BH03940, BH09570, BH15970, BH05750, BH05760, BH05770, BH05780, BH16520, BH06380, BH15120, BH16530, BH16540